One subsystem of iIS312 (SBRG/bigg_models_data), a genome-scale metabolic model of an organism or community that the file does not name: 9 reactions and 18 genes.

- ATP C10H12N5O13P3 + 0.01 phosphatidyl 1D myo inositol L major -> ADP C10H12N5O10P2 + H+ + 0.01 1 Phosphatidyl 1D myo inositol 3 phosphate in the cytosol. 1-phosphatidylinositol 3-kinase, encoded by TCDM_00926 or TCDM_02432 or TCDM_02474 or TCDM_06681 or TCDM_07251 or TCDM_08153 or TCDM_08154.
- H2O + 1D myo Inositol 1 phosphate -> myo Inositol + Phosphate in the cytosol. myo-inositol 1-phosphatase (EC 3.1.3.25), encoded by TCDM_03084 or TCDM_05171.
- ATP C10H12N5O13P3 + 0.01 phosphatidyl 1D myo inositol L major -> ADP C10H12N5O10P2 + H+ + 0.01 1 Phosphatidyl 1D myo inositol 4 phosphate in the cytosol. phosphatidylinositol 4-kinase, encoded by TCDM_02509 or TCDM_04322 or TCDM_04323.
- ATP C10H12N5O13P3 + 0.01 1 Phosphatidyl 1D myo inositol 4 phosphate -> ADP C10H12N5O10P2 + H+ + 0.01 phosphatidylinositol 4 5 bisphosphate in the cytosol. phosphatidylinositol 4-phosphate 5-kinase, encoded by TCDM_02803 or TCDM_03667.
- H2O + 0.01 phosphatidylinositol 4 5 bisphosphate -> 0.01 1 2 Diacylglycerol L major + H+ + 1D myo Inositol 1 4 5 trisphosphate in the cytosol. 1-phosphatidylinositol-4,5-bisphosphate phosphodiesterase, encoded by TCDM_00733 or TCDM_00734.
- H2O + 1D myo Inositol 1 4 5 trisphosphate -> D myo Inositol 1 4 bisphosphate + Phosphate in the cytosol. inositol-1,4,5-trisphosphate 5-phosphatase, encoded by TCDM_00697.
- D myo Inositol 1 4 bisphosphate + H2O + 2 H+ -> myo Inositol 4 phosphate + Phosphate in the cytosol. D-myo-Inositol-1,4-bisphosphate 1-phosphohydrolase, encoded by TCDM_08573.
- H2O + myo Inositol 4 phosphate -> 2 H+ + myo Inositol + Phosphate in the cytosol. myo-inositol 4-phosphatase (EC 3.1.3.25), encoded by TCDM_03084 or TCDM_05171.
- H2O + 1D myo Inositol 3 phosphate -> 2 H+ + myo Inositol + Phosphate in the cytosol. myo-inositol 3-phosphatase (EC 3.1.3.25), encoded by TCDM_03084 or TCDM_05171.

Subsystem: *Inositol Phosphate metabolism